One subsystem of iAN840m (opencobra/cobratoolbox), a genome-scale metabolic model of an organism or community that the file does not name: 4 reactions and 6 genes.

reaction | equation | compartment | EC | gene rule | PMID
N Acetyl D glucosamine 6 phosphate 2 epimerase | N Acetylmannosamine 6 phosphate ⇌ N Acetyl D glucosamine 6 phosphate | cytosol | 5.1.3.9 | nanE | -
Phosphoric monoester hydrolases | N Acetyl D mannosamine + 2 H_H + Phosphate_HO4P ⇌ N Acetyl D mannosamine 6 phosphate + H2O_H2O | cytosol | 3.1.3.- | (YP2373) or (aceK) | -
UDP N acetyl D glucosamine 2 epimerase | H2O_H2O + UDP N acetyl D glucosamine ⇌ N Acetyl D mannosamine + H_H + UDP_C9H11N2O12P2 | cytosol | 5.1.3.14 | rffE | -
hexosaminidase | Chitobiose_C16H28N2O11 + H2O_H2O → 2 N Acetyl D glucosamine | cytosol | 3.2.1.52 | (bglX1) or (chb) | -

Subsystem: Aminosugars metabolism